One subsystem of AGORA2 Clostridium botulinum B1 str Okra, a genome-scale metabolic model of Clostridium botulinum B1 str Okra, version 2.01: 15 reactions and 32 genes.

reaction | equation | compartment | EC | gene rule | PMID
N-Acetylglucosamine-6-Phosphate Deacetylase | N-acetyl-D-glucosamine 6-phosphate(2-) + H2O -> Acetate + D-Glucosamine 6-phosphate | cytosol | 3.5.1.25 | CLD_RS14270 or CLD_RS19020 or WP_003400053.1 | -
Glucosamine-6-Phosphate Deaminase | D-Glucosamine 6-phosphate + H2O -> D-Fructose 6-phosphate + Ammonium | cytosol | 3.5.99.6 | WP_003400051.1 or CLD_RS14265 | -
Glutamine-Fructose-6-Phosphate Transaminase | D-Fructose 6-phosphate + L-glutamine -> D-Glucosamine 6-phosphate + L-glutamate | cytosol | 2.6.1.16 | 498213.7.3527.peg | -
UDPglucosamine 4-epimerase | UDP-glucosamine <-> UDP-galactosamine | cytosol | - | CLD_RS13545 or CLD_RS13675 or WP_012340125.1 or CLD_RS13995 or WP_003404578.1 | -
Hexokinase (D-Glucosamine:ATP) | ATP + D-Glucosamine -> ADP + D-Glucosamine 6-phosphate + H+ | cytosol | 2.7.1.1, 2.7.1.8 | CLD_RS06105 or CLD_RS08730 | -
UDP-N-Acetylglucosamine Diphosphorylase | N-Acetyl-D-glucosamine 1-phosphate + H+ + UTP -> Diphosphate + UDP-N-acetyl-alpha-D-glucosamine(2-) | cytosol | 2.7.7.23 | 498213.7.3663_5_4.peg | -
UDP-N-acetylglucosamine 2-epimerase | UDP-N-acetyl-alpha-D-glucosamine(2-) <-> UDP-N-acetyl-D-mannosamine | cytosol | 5.1.3.14 | CLD_RS00920 or WP_003399234.1 or WP_003403670.1 or WP_003405050.1 or CLD_RS13705 | -
beta-1,4-N-acetylmannosaminyltransferase | UDP-N-acetyl-D-mannosamine + Undecaprenyl diphospho N-acetyl-glucosamine <-> N-Acetyl-beta-D-mannosaminyl-1,4-N-acetyl-D- glucosaminyldiphosphoundecaprenol + H+ + UDP | cytosol | 2.4.1.187 | CLD_RS15685 | -
UDP-N-acetyl-D-glucosamine 2-epimerase (Hydrolysis) | H2O + UDP-N-acetyl-alpha-D-glucosamine(2-) <-> N-acetyl-D-mannosamine + H+ + UDP | cytosol | 3.2.1.183, 5.1.3.14, 5.1.3.7 | WP_003405050.1 or WP_003403670.1 or WP_003399234.1 or CLD_RS00920 or CLD_RS13705 | -
N-acetylneuraminate synthase | N-acetyl-D-mannosamine + H2O + Phosphoenolpyruvate -> N-acetylneuraminate + phosphate | cytosol | 2.5.1.56, 4.1.3.19 | CLD_RS13550 or CLD_RS13700 or WP_015958098.1 | -
CMP Sialic Acid Synthase | N-acetylneuraminate + CTP -> CMP-N-acetyl-beta-neuraminate(2-) + Diphosphate | cytosol | 2.7.7.43 | CLD_RS13720 or CLD_RS13555 | -
N-Acetyl-D-Mannosamine Kinase | N-acetyl-D-mannosamine + ATP -> N-acetyl-D-mannosamine 6-phosphate(2-) + ADP + H+ | cytosol | 2.7.1.60 | WP_003358959.1 | -
UDP-N-Acetylglucosamine 4-Epimerase | UDP-N-acetyl-alpha-D-glucosamine(2-) <-> UDP-N-acetyl-D-galactosamine(2-) | cytosol | 5.1.3.7 | CLD_RS13675 or WP_012340125.1 or WP_003404578.1 or CLD_RS13995 or CLD_RS13545 | -
UDP-N-acetylglucosamine 1-carboxyvinyltransferase (EC 2.5.1.7) | Phosphoenolpyruvate + UDP-N-acetyl-alpha-D-glucosamine(2-) <-> phosphate + UDP-N-acetyl-3-O-(1-carboxyvinyl)-D-glucosamine | cytosol | 2.5.1.7 | WP_003405070.1 or CLD_RS00975 or WP_003400965.1 or CLD_RS18325 | -
UDPgalactopyranose mutase | UDP-D-galactose(2-) -> UDP-D-galacto-1,4-furanose | cytosol | 5.4.99.9 | WP_015957650.1 or CLD_RS13575 | -

Genes: CLD_RS13550, CLD_RS13700, WP_015958098.1, CLD_RS14270, CLD_RS19020, WP_003400053.1, WP_003358959.1, CLD_RS13720, CLD_RS13555, CLD_RS13545, CLD_RS13675, WP_012340125.1, CLD_RS13995, WP_003404578.1, WP_003400051.1, CLD_RS14265, 498213.7.3527.peg, CLD_RS06105, CLD_RS08730, CLD_RS15685, CLD_RS00920, WP_003399234.1, WP_003403670.1, WP_003405050.1, CLD_RS13705, WP_003405070.1, CLD_RS00975, WP_003400965.1, CLD_RS18325, 498213.7.3663_5_4.peg, WP_015957650.1, CLD_RS13575

Subsystem: Aminosugar metabolism